One subsystem of SRR9206247.asm1 (Gibbons-Lab/2021_microbiome_course_data), a genome-scale metabolic model of an organism or community that the file does not name: 19 reactions and 24 genes.
The model file names no subsystems; reactions are grouped by the subsystem or pathway that their identifiers have in BiGG, VMH, KEGG or MetaCyc, so a group may be only a fragment of its pathway.

1. AADb
   Acetate + ATP ⇌ Acetyl-adenylate + Diphosphate  (cytosol)
   Genes: k141_117_193

2. AADa
   Acetyl-adenylate + CoA ⇌ Acetyl-CoA + AMP  (cytosol)
   Genes: k141_117_193

3. Acetaldehyde dehydrogenase (acetylating), EC 1.2.1.10
   Acetaldehyde + CoA + NAD+ ⇌ Acetyl-CoA + H+ + NADH  (cytosol)
   Genes: k141_111_133 or k141_117_206

4. Phosphotransacetylase, EC 2.3.1.8
   Acetyl-CoA + Phosphate ⇌ Acetyl phosphate + CoA  (cytosol)
   Genes: k141_117_48 or k141_134_93

5. Acetate kinase, EC 2.7.2.1, 2.7.2.15
   Acetate + ATP ⇌ Acetyl phosphate + ADP  (cytosol)
   Genes: k141_117_49 or k141_166_13

6. Succinyl-CoA:acetate CoA transferase, EC 2.8.3.18
   Acetate + Succinyl-CoA ⇌ Acetyl-CoA + Succinate  (cytosol)
   Genes: k141_48_25

7. 2-alpha-Hydroxyethylthiamine diphosphate lipoamide
   Hydroxy ethyl Thiamin diphosphate + Lipoamide ⇌ S-Acetyldihydrolipoamide + Thiamine diphosphate  (cytosol)
   Genes: k141_47_115

8. Acetyl-CoA synthetase, EC 6.2.1.1
   Acetate + ATP + CoA → Acetyl-CoA + AMP + Diphosphate  (cytosol)
   Genes: k141_117_193

9. Aldose reductase (acetol)
   Acetol cytosol + H+ + NADPH → (S)-Propane-1,2-diol + NADP+  (cytosol)
   Genes: k141_181_26

10. Sodium transport out via ABC system, EC 3.6.3.15, 3.6.3.7
   ATP [cytosol] + H2O [cytosol] + Sodium [cytosol] → ADP [cytosol] + H+ [cytosol] + Sodium [extracellular space] + Phosphate [cytosol]
   Genes: k141_75_336 or (k141_22_3 and k141_22_4)

11. Oxaloacetate decarboxylase, EC 1.1.1.38, 1.1.1.40, 4.1.1.3
   H+ + Oxaloacetate → CO2 + Pyruvate  (cytosol)
   Genes: k141_134_93 or k141_159_2

12. D-lactate dehydrogenase, EC 1.1.1.28
   D-Lactate + NAD+ ⇌ H+ + NADH + Pyruvate  (cytosol)
   Genes: k141_111_187

13. Pyruvate formate lyase, EC 2.3.1.54
   CoA + Pyruvate → Acetyl-CoA + Formate  (cytosol)
   Genes: k141_126_21 or k141_75_192 or (k141_126_20 and k141_126_21)

14. Pyruvate flavodoxin oxidoreductase, EC 1.2.7.-, 1.2.7.1
   CoA + Flavodoxin (oxidized) - obsolete + H+ + Pyruvate → Acetyl-CoA + CO2 + Flavodoxin (reduced) - obsolete  (cytosol)
   Genes: k141_141_5 or (k141_107_32 and k141_141_5)

15. Oxaloacetate decarboxylase sodium pump
   H+ [cytosol] + 2 Sodium [cytosol] + Oxaloacetate [cytosol] → CO2 [cytosol] + 2 Sodium [periplasm] + Pyruvate [cytosol]
   Genes: k141_159_2

16. Alcohol dehydrogenase  reverse rxn  acetaldehyde   ethanol, EC 1.1.1.1, 1.1.1.71
   Acetaldehyde + H+ + NADH ⇌ Ethanol + NAD+  (cytosol)
   Genes: k141_117_206 or k141_154_179 or k141_190_5

17. Alcohol dehydrogenase (ethanol), EC 1.1.1.1, 1.1.1.71
   Ethanol + NAD+ ⇌ Acetaldehyde + H+ + NADH  (cytosol)
   Genes: k141_111_133 or k141_117_206 or k141_154_179 or k141_190_5

18. MLG
   Reduced glutathione + H+ + Methylglyoxal → S-lactoyl-glutathione  (cytosol)
   Genes: k141_111_192

19. SLGH
   H2O + S-lactoyl-glutathione → Reduced glutathione + 2 H+ + D-Lactate  (cytosol)
   Genes: k141_75_320

Subsystem: Pyruvate metabolism